Dorea longicatena DSM 13814 (cgj-tang/MAMBO_MCMC_run): Nucleotide interconversion
Organism: Dorea longicatena DSM 13814
11 reactions and 12 genes.
The model file names no subsystems; reactions are grouped by the subsystem or pathway that their identifiers have in BiGG, VMH, KEGG or MetaCyc, so a group may be only a fragment of its pathway.

1. adenylate kinase (dTTP) (ADK10)
   AMP + dTTP <-> ADP + dTDP  (cytosol)
   Genes: 411462.6.peg.1257 [g48]

2. adenylate kinase (dUTP) (ADK11)
   AMP + dUTP <-> ADP + dUDP  (cytosol)
   Genes: 411462.6.peg.1257 [g48]

3. ATP:dUMP phosphotransferase (URIDK3), EC 3.2.1.18
   ATP + dUMP <-> ADP + dUDP  (cytosol)
   Genes: 0000000.0.peg.754 [g597]

4. adenylate kinase (CTP) (ADK5)
   AMP + CTP <-> ADP + CDP  (cytosol)
   Genes: 411462.6.peg.1257 [g48]

5. adenylate kinase (dATP) (ADK7)
   AMP + dATP <-> ADP + dADP  (cytosol)
   Genes: 411462.6.peg.1257 [g48]

6. ATP:AMP phosphotransferase Purine metabolism EC:2.7.4.11 (r0345)
   ATP + dAMP(2-) <-> ADP + dADP  (cytosol)
   Genes: 0000000.0.peg.1257 [g49]

7. adenylate kinase (dCTP) (ADK8)
   AMP + dCTP <-> ADP + dCDP  (cytosol)
   Genes: 411462.6.peg.1257 [g48]

8. adenylate kinase (dGTP) (ADK9)
   AMP + dGTP <-> ADP + dGDP  (cytosol)
   Genes: 411462.6.peg.1257 [g48]

9. ITPcytidine 5-phosphotransferase (CYTDK3), EC 2.7.4.14
   Cytidine + ITP(3-) -> CMP + proton + IDP(3-)  (cytosol)
   Genes: 0000000.0.peg.1197 [g179] or 0000000.0.peg.1590 [g180] or 0000000.0.peg.2263 [g181] or 0000000.0.peg.263 [g182] or 0000000.0.peg.38 [g183] or 0000000.0.peg.485 [g184] or 0000000.0.peg.60 [g185] or 0000000.0.peg.940 [g186]

10. UTPcytidine 5-phosphotransferase (CYTDK4), EC 2.7.1.48
   Cytidine + UTP -> CMP + proton + UDP  (cytosol)
   Genes: 0000000.0.peg.658 [g178]

11. Uridine triphosphate:AMP phosphotransferase (UTPATPT), EC 2.7.4.10
   AMP + UTP <-> ADP + UDP  (cytosol)
   Genes: 411462.6.peg.1257 [g48]

Genes: 411462.6.peg.1257, 0000000.0.peg.1197, 0000000.0.peg.1590, 0000000.0.peg.2263, 0000000.0.peg.263, 0000000.0.peg.38, 0000000.0.peg.485, 0000000.0.peg.60, 0000000.0.peg.940, 0000000.0.peg.658, 0000000.0.peg.754, 0000000.0.peg.1257